Biosynthesis of cofactors - Methylobacterium terrae (part 2 of 2)
KEGG pathway mtea01240
Organism: Methylobacterium terrae (Prokaryotes > Bacteria > Alphaproteobacteria > Methylobacterium)
Genes are placed on KEGG's reference pathway by orthology. The organism may not use every step.

[Pimeloyl-ACP biosynthesis, BioC-BioH pathway, malonyl-ACP => pimeloyl-ACP (module M00572, partly present)]
6) Glutaryl-[acp] methyl ester => 3-Ketopimeloyl-[acp] methyl ester. Glutaryl-[acp] methyl ester + Malonyl-[acyl-carrier protein] <=> 3-Ketopimeloyl-[acp] methyl ester + CO2 + Acyl-carrier protein (R10119, EC 2.3.1.179, 2.3.1.41). Catalysed by 3-oxoacyl-[acyl-carrier-protein] synthase I: DK419_03495, DK419_12820; 3-oxoacyl-[acyl-carrier-protein] synthase II: fabF, DK419_12265, DK419_12270.
7) 3-Ketopimeloyl-[acp] methyl ester => 3-Hydroxypimeloyl-[acp] methyl ester. 3-Ketopimeloyl-[acp] methyl ester + NADPH + H+ <=> 3-Hydroxypimeloyl-[acp] methyl ester + NADP+ (R10120, EC 1.1.1.100). Catalysed by 3-oxoacyl-[acyl-carrier protein] reductase: fabG, DK419_08685, DK419_12275, DK419_15335, DK419_22835.
8) 3-Hydroxypimeloyl-[acp] methyl ester => Enoylpimeloyl-[acp] methyl ester. 3-Hydroxypimeloyl-[acp] methyl ester <=> Enoylpimeloyl-[acp] methyl ester + H2O (R10121, EC 4.2.1.59). Catalysed by 3-hydroxyacyl-[acyl-carrier-protein] dehydratase: DK419_12260, fabZ.
9) Enoylpimeloyl-[acp] methyl ester => Pimeloyl-[acyl-carrier protein] methyl ester. Enoylpimeloyl-[acp] methyl ester + NADPH + H+ <=> Pimeloyl-[acyl-carrier protein] methyl ester + NADP+ (R10122, EC 1.3.1.10). Catalysed by enoyl-[acyl-carrier protein] reductase I: DK419_04775, DK419_06905, DK419_12815.
10) Pimeloyl-[acyl-carrier protein] methyl ester => Pimeloyl-[acyl-carrier protein]. Reaction R09725. No gene is listed for this step.

[Tetrahydrofolate biosynthesis, mediated by ribA and trpF, GTP => THF (module M00840, partly present)]
1) GTP => 2,5-Diamino-6-(5-phospho-D-ribosylamino)pyrimidin-4(3H)-one. Reaction R00425 (DK419_20845, ribB), as in step 1 of module M00125.
2) 2,5-Diamino-6-(5-phospho-D-ribosylamino)pyrimidin-4(3H)-one => Dihydroneopterin phosphate. Reaction R11072. No gene is listed for this step.
3) Dihydroneopterin phosphate => 7,8-Dihydroneopterin. Reaction R04621. No gene is listed for this step.
4) 7,8-Dihydroneopterin => 6-(Hydroxymethyl)-7,8-dihydropterin. 7,8-Dihydroneopterin <=> Glycolaldehyde + 6-(Hydroxymethyl)-7,8-dihydropterin (R03504, EC 4.1.2.25). Catalysed by 7,8-dihydroneopterin aldolase/epimerase/oxygenase: folB (DK419_17805).
5) 6-(Hydroxymethyl)-7,8-dihydropterin => 6-Hydroxymethyl-7,8-dihydropterin diphosphate. ATP + 6-(Hydroxymethyl)-7,8-dihydropterin <=> AMP + 6-Hydroxymethyl-7,8-dihydropterin diphosphate (R03503, EC 2.7.6.3). Catalysed by 2-amino-4-hydroxy-6-hydroxymethyldihydropteridine diphosphokinase: folK (DK419_17810).
6) From the product of step 4: 6-(Hydroxymethyl)-7,8-dihydropterin => Dihydropteroate. 6-(Hydroxymethyl)-7,8-dihydropterin + 4-Aminobenzoate <=> Dihydropteroate + H2O (R03066, EC 2.5.1.15). Catalysed by dihydropteroate synthase: folP (DK419_17800).
7) From the product of step 5: 6-Hydroxymethyl-7,8-dihydropterin diphosphate => Dihydropteroate. 6-Hydroxymethyl-7,8-dihydropterin diphosphate + 4-Aminobenzoate <=> Diphosphate + Dihydropteroate (R03067, EC 2.5.1.15). Catalysed by dihydropteroate synthase: folP.
8) Dihydropteroate => Dihydrofolate. ATP + Dihydropteroate + L-Glutamate <=> ADP + Orthophosphate + Dihydrofolate (R02237, EC 6.3.2.12, 6.3.2.17). Catalysed by dihydrofolate synthase / folylpolyglutamate synthase: DK419_05425, DK419_27605.
9) Dihydrofolate <=> Tetrahydrofolate. Tetrahydrofolate + NAD+ <=> Dihydrofolate + NADH + H+ (R00936, EC 1.5.1.3). Catalysed by dihydrofolate reductase: DK419_04605. Alternatively: Tetrahydrofolate + NADP+ <=> Dihydrofolate + NADPH + H+ (R00939, EC 1.5.1.3). Catalysed by dihydrofolate reductase: DK419_04605.

[De novo pyrimidine biosynthesis, glutamine (+ PRPP) => UMP (module M00051, partly present)]
1) L-Glutamine => Carbamoyl phosphate. 2 ATP + L-Glutamine + HCO3- + H2O <=> 2 ADP + Orthophosphate + L-Glutamate + Carbamoyl phosphate (R00575, EC 6.3.5.5). Catalysed by carbamoyl-phosphate synthase large subunit: DK419_02145; carbamoyl-phosphate synthase small subunit: DK419_23080.
2) Carbamoyl phosphate => N-Carbamoyl-L-aspartate. Carbamoyl phosphate + L-Aspartate <=> Orthophosphate + N-Carbamoyl-L-aspartate (R01397, EC 2.1.3.2). Catalysed by aspartate carbamoyltransferase catalytic subunit: pyrB (DK419_18330).
3) N-Carbamoyl-L-aspartate => (S)-Dihydroorotate. (S)-Dihydroorotate + H2O <=> N-Carbamoyl-L-aspartate (R01993, EC 3.5.2.3). Catalysed by dihydroorotase: DK419_04655, DK419_18320.
4) (S)-Dihydroorotate => Orotate. (S)-Dihydroorotate + Quinone <=> Orotate + Hydroquinone (R01868, EC 1.3.5.2). Catalysed by dihydroorotate dehydrogenase: DK419_12730.
5) Orotate + 5-Phospho-alpha-D-ribose 1-diphosphate => Orotidine 5'-phosphate. Orotidine 5'-phosphate + Diphosphate <=> Orotate + 5-Phospho-alpha-D-ribose 1-diphosphate (R01870, EC 2.4.2.10). Catalysed by orotate phosphoribosyltransferase: DK419_07935.
6) Orotidine 5'-phosphate => UMP. Orotidine 5'-phosphate <=> UMP + CO2 (R00965, EC 4.1.1.23). Catalysed by orotidine-5'-phosphate decarboxylase: DK419_00490.

[Thiamine biosynthesis, prokaryotes, AIR (+ DXP/glycine) => TMP/TPP (module M00895, partly present)]
1) Sulfur-carrier protein => Adenylyl-[sulfur-carrier protein]. Reaction R07459. No gene is listed for this step.
2) Adenylyl-[sulfur-carrier protein] => Thiocarboxy-[sulfur-carrier protein]. Reaction R07461. No gene is listed for this step.
3) New starting compound: Glycine => Iminoglycine. Glycine + Oxygen <=> Iminoglycine + Hydrogen peroxide (R07463, EC 1.4.3.19). Catalysed by glycine oxidase: thiO (DK419_23155).
4) 1-Deoxy-D-xylulose 5-phosphate + Iminoglycine + Thiocarboxy-[sulfur-carrier protein] => 2-[(2R,5Z)-2-Carboxy-4-methylthiazol-5(2H)-ylidene]ethyl phosphate. 1-Deoxy-D-xylulose 5-phosphate + Iminoglycine + Thiocarboxy-[sulfur-carrier protein] <=> 2-[(2R,5Z)-2-Carboxy-4-methylthiazol-5(2H)-ylidene]ethyl phosphate + Sulfur-carrier protein + 2 H2O (R10247, EC 2.8.1.10). Catalysed by thiazole synthase: thiG (DK419_23165).
5) 2-[(2R,5Z)-2-Carboxy-4-methylthiazol-5(2H)-ylidene]ethyl phosphate => 2-(2-Carboxy-4-methylthiazol-5-yl)ethyl phosphate. Reaction R09977. No gene is listed for this step.
6) New starting compound: Aminoimidazole ribotide => 4-Amino-2-methyl-5-(phosphooxymethyl)pyrimidine. Aminoimidazole ribotide + S-Adenosyl-L-methionine <=> 4-Amino-2-methyl-5-(phosphooxymethyl)pyrimidine + 5'-Deoxyadenosine + L-Methionine + Formate + CO (R03472, EC 4.1.99.17). Catalysed by phosphomethylpyrimidine synthase: DK419_23850.
7) 4-Amino-2-methyl-5-(phosphooxymethyl)pyrimidine => 4-Amino-5-hydroxymethyl-2-methylpyrimidine diphosphate. ATP + 4-Amino-2-methyl-5-(phosphooxymethyl)pyrimidine <=> ADP + 4-Amino-5-hydroxymethyl-2-methylpyrimidine diphosphate (R04509, EC 2.7.4.7). Catalysed by hydroxymethylpyrimidine/phosphomethylpyrimidine kinase: thiD (DK419_17100).
8) 4-Amino-5-hydroxymethyl-2-methylpyrimidine diphosphate + 2-(2-Carboxy-4-methylthiazol-5-yl)ethyl phosphate => Thiamin monophosphate. 4-Amino-5-hydroxymethyl-2-methylpyrimidine diphosphate + 2-(2-Carboxy-4-methylthiazol-5-yl)ethyl phosphate <=> Thiamin monophosphate + Diphosphate + CO2 (R10712, EC 2.5.1.3). Catalysed by thiamine-phosphate pyrophosphorylase: DK419_10585, thiE (DK419_17105), DK419_23170.
9) Thiamin monophosphate => Thiamin diphosphate. ATP + Thiamin monophosphate <=> ADP + Thiamin diphosphate (R00617, EC 2.7.4.16). Catalysed by thiamine-monophosphate kinase: thiL (DK419_11525).

[Ubiquinone biosynthesis, prokaryotes, chorismate (+ polyprenyl-PP) => ubiquinol (module M00117, partly present)]
1) Chorismate <=> 4-Hydroxybenzoate. Reaction R01302. No gene is listed for this step.
2) 4-Hydroxybenzoate + all-trans-Polyprenyl diphosphate => 4-Hydroxy-3-polyprenylbenzoate. all-trans-Polyprenyl diphosphate + 4-Hydroxybenzoate <=> 4-Hydroxy-3-polyprenylbenzoate + Diphosphate (R05000, EC 2.5.1.39). Catalysed by 4-hydroxybenzoate polyprenyltransferase: DK419_18860.
3) 4-Hydroxy-3-polyprenylbenzoate => 2-Polyprenylphenol. Reaction R04985. No gene is listed for this step.
4) 2-Polyprenylphenol => 2-Polyprenyl-6-hydroxyphenol. Reaction R08768. No gene is listed for this step.
5) 2-Polyprenyl-6-hydroxyphenol => 2-Polyprenyl-6-methoxyphenol. 2-Polyprenyl-6-hydroxyphenol + S-Adenosyl-L-methionine <=> 2-Polyprenyl-6-methoxyphenol + S-Adenosyl-L-homocysteine (R08769, EC 2.1.1.222). Catalysed by 2-polyprenyl-6-hydroxyphenyl methylase / 3-demethylubiquinone-9 3-methyltransferase: DK419_07820.
6) 2-Polyprenyl-6-methoxyphenol => 2-Methoxy-6-all-trans-polyprenyl-1,4-benzoquinol. 2-Polyprenyl-6-methoxyphenol + Oxygen <=> 2-Methoxy-6-all-trans-polyprenyl-1,4-benzoquinol + H2O (R12658, EC 1.14.13.-). Catalysed by 2-octaprenyl-6-methoxyphenol hydroxylase: DK419_18630, DK419_26915.
7) 2-Methoxy-6-all-trans-polyprenyl-1,4-benzoquinol => 5-Methoxy-2-methyl-3-(all-trans-polyprenyl)benzene-1,4-diol. S-Adenosyl-L-methionine + 2-Methoxy-6-all-trans-polyprenyl-1,4-benzoquinol <=> S-Adenosyl-L-homocysteine + 5-Methoxy-2-methyl-3-(all-trans-polyprenyl)benzene-1,4-diol (R09737, EC 2.1.1.201). Catalysed by demethylmenaquinone methyltransferase / 2-methoxy-6-polyprenyl-1,4-benzoquinol methylase: DK419_15350.
8) 5-Methoxy-2-methyl-3-(all-trans-polyprenyl)benzene-1,4-diol => 3-Demethylubiquinol. Reaction R12067. No gene is listed for this step.
9) 3-Demethylubiquinol => Ubiquinol. S-Adenosyl-L-methionine + 3-Demethylubiquinol <=> S-Adenosyl-L-homocysteine + Ubiquinol (R12657, EC 2.1.1.64). Catalysed by 2-polyprenyl-6-hydroxyphenyl methylase / 3-demethylubiquinone-9 3-methyltransferase: DK419_07820.

[Pyridoxal phosphate biosynthesis, erythrose-4P => pyridoxal-P (module M00124, partly present)]
1) D-Erythrose 4-phosphate <=> 4-Phospho-D-erythronate. Reaction R01825. No gene is listed for this step.
2) 4-Phospho-D-erythronate <=> 2-Oxo-3-hydroxy-4-phosphobutanoate. Reaction R04210. No gene is listed for this step.
3) 2-Oxo-3-hydroxy-4-phosphobutanoate <=> O-Phospho-4-hydroxy-L-threonine. O-Phospho-4-hydroxy-L-threonine + 2-Oxoglutarate <=> 2-Oxo-3-hydroxy-4-phosphobutanoate + L-Glutamate (R05085, EC 2.6.1.52). Catalysed by phosphoserine aminotransferase: DK419_07095.
4) O-Phospho-4-hydroxy-L-threonine => 2-Amino-3-oxo-4-phosphonooxybutyrate. O-Phospho-4-hydroxy-L-threonine + NAD+ <=> 2-Amino-3-oxo-4-phosphonooxybutyrate + NADH + H+ (R05681, EC 1.1.1.262). Catalysed by 4-hydroxythreonine-4-phosphate dehydrogenase: pdxA (DK419_15685), DK419_22995.
5) 2-Amino-3-oxo-4-phosphonooxybutyrate => 3-Amino-2-oxopropyl phosphate. 2-Amino-3-oxo-4-phosphonooxybutyrate <=> 3-Amino-2-oxopropyl phosphate + CO2 (R07406, EC 1.1.1.262). Catalysed by 4-hydroxythreonine-4-phosphate dehydrogenase: pdxA, DK419_22995.
6) 3-Amino-2-oxopropyl phosphate => Pyridoxine phosphate. 3-Amino-2-oxopropyl phosphate + 1-Deoxy-D-xylulose 5-phosphate <=> Pyridoxine phosphate + Orthophosphate + 2 H2O (R05838, EC 2.6.99.2). Catalysed by pyridoxine 5-phosphate synthase: DK419_11080.
7) Pyridoxine phosphate => Pyridoxal phosphate. Pyridoxine phosphate + Oxygen <=> Hydrogen peroxide + Pyridoxal phosphate (R00278, EC 1.4.3.5). Catalysed by pyridoxamine 5'-phosphate oxidase: pdxH (DK419_06920), DK419_26345.

[Pantothenate biosynthesis, valine/L-aspartate => pantothenate (module M00119, partly present)]
1) L-Valine <=> 3-Methyl-2-oxobutanoic acid. L-Valine + 2-Oxoglutarate <=> 3-Methyl-2-oxobutanoic acid + L-Glutamate (R01214, EC 2.6.1.42). Catalysed by branched-chain amino acid aminotransferase: DK419_03975, DK419_21250, DK419_26790.
2) 3-Methyl-2-oxobutanoic acid => 2-Dehydropantoate. Reaction R01226. No gene is listed for this step.
3) 2-Dehydropantoate => (R)-Pantoate. (R)-Pantoate + NADP+ <=> 2-Dehydropantoate + NADPH + H+ (R02472, EC 1.1.1.169). Catalysed by 2-dehydropantoate 2-reductase: DK419_06280, DK419_07560, DK419_27530.
4) New starting compound: L-Aspartate => beta-Alanine. Reaction R00489. No gene is listed for this step.
5) (R)-Pantoate + beta-Alanine => Pantothenate. ATP + (R)-Pantoate + beta-Alanine <=> AMP + Diphosphate + Pantothenate (R02473, EC 6.3.2.1). Catalysed by pantoate--beta-alanine ligase: DK419_20185.

[Methanofuran biosynthesis (module M00935, partly present)]
1) D-Glyceraldehyde 3-phosphate => (5-Formylfuran-3-yl)methyl phosphate. (5-Formylfuran-3-yl)methyl phosphate + Orthophosphate + 2 H2O <=> 2 D-Glyceraldehyde 3-phosphate (R10935, EC 4.2.3.153). Catalysed by (5-formylfuran-3-yl)methyl phosphate synthase: DK419_10715.
2) (5-Formylfuran-3-yl)methyl phosphate => [5-(Aminomethyl)furan-3-yl]methyl phosphate. Reaction R11038. No gene is listed for this step.
3) [5-(Aminomethyl)furan-3-yl]methyl phosphate => [5-(Aminomethyl)furan-3-yl]methyl diphosphate. [5-(Aminomethyl)furan-3-yl]methyl phosphate + ATP <=> [5-(Aminomethyl)furan-3-yl]methyl diphosphate + ADP (R11039, EC 2.7.4.31). Catalysed by 5-(aminomethyl)-3-furanmethanol phosphate kinase: DK419_10710.
4) New starting compound: L-Tyrosine => Tyramine. Reaction R00736. No gene is listed for this step.
5) Tyramine => gamma-Glutamyltyramine. Reaction R10902. No gene is listed for this step.
6) [5-(Aminomethyl)furan-3-yl]methyl diphosphate + gamma-Glutamyltyramine => (4-{4-[2-(gamma-L-Glutamylamino)ethyl]phenoxymethyl}furan-2-yl)methanamine. [5-(Aminomethyl)furan-3-yl]methyl diphosphate + gamma-Glutamyltyramine <=> (4-{4-[2-(gamma-L-Glutamylamino)ethyl]phenoxymethyl}furan-2-yl)methanamine + Diphosphate (R11040, EC 2.5.1.131). Catalysed by (4-(4-[2-(gamma-L-glutamylamino)ethyl]phenoxymethyl)furan-2-yl)methanamine synthase: DK419_10820.

[Further reactions]
- Demethylmenaquinol => Menaquinol. Demethylmenaquinol + S-Adenosyl-L-methionine <=> Menaquinol + S-Adenosyl-L-homocysteine (R09736, EC 2.1.1.163). Catalysed by demethylmenaquinone methyltransferase / 2-methoxy-6-polyprenyl-1,4-benzoquinol methylase: DK419_15350.
- Coproporphyrin III => Fe-coproporphyrin III. Fe-coproporphyrin III + 2 H+ <=> Coproporphyrin III + Fe2+ (R11329, EC 4.99.1.9). Catalysed by protoporphyrin/coproporphyrin ferrochelatase: DK419_00415.
- Glycine => 5-Aminolevulinate. Succinyl-CoA + Glycine <=> 5-Aminolevulinate + CoA + CO2 (R00830, EC 2.3.1.37). Catalysed by 5-aminolevulinate synthase: hemA (DK419_05070), hemA (DK419_20680).
- Sirohydrochlorin => Siroheme. Siroheme + 2 H+ <=> Fe2+ + Sirohydrochlorin (R02864, EC 4.99.1.4). Catalysed by uroporphyrin-III C-methyltransferase / precorrin-2 dehydrogenase / sirohydrochlorin ferrochelatase: cobA.
- D-Glucose 1-phosphate => UDP-glucose. UTP + D-Glucose 1-phosphate <=> Diphosphate + UDP-glucose (R00289, EC 2.7.7.9). Catalysed by UTP--glucose-1-phosphate uridylyltransferase: galU (DK419_21420).
- UDP-glucose => UDP-glucuronate. UDP-glucose + H2O + 2 NAD+ <=> UDP-glucuronate + 2 NADH + 2 H+ (R00286, EC 1.1.1.22). Catalysed by UDPglucose 6-dehydrogenase: DK419_25070.
- L-Gulonate => L-Gulono-1,4-lactone. L-Gulono-1,4-lactone + H2O <=> L-Gulonate (R02933, EC 3.1.1.17). Catalysed by gluconolactonase: DK419_01430, DK419_08075, DK419_15050, DK419_16235.
- 3-Aminopropanal => beta-Alanine. 3-Aminopropanal + NAD+ + H2O <=> beta-Alanine + NADH + H+ (R00904, EC 1.2.1.3). Catalysed by aldehyde dehydrogenase (NAD+): DK419_03720, DK419_03795, DK419_23765.
- Chorismate => 4-Amino-4-deoxychorismate. Chorismate + L-Glutamine <=> 4-Amino-4-deoxychorismate + L-Glutamate (R01716, EC 2.6.1.85). Catalysed by para-aminobenzoate synthetase component II: DK419_26795; para-aminobenzoate synthetase component I: pabB (DK419_26895).
- Phylloquinone => Phylloquinol. Phylloquinone + NADH + H+ <=> Phylloquinol + NAD+ (R03816, EC 1.6.5.2). Catalysed by NAD(P)H dehydrogenase (quinone): DK419_13695.
- Heme => Heme O. Heme + H2O + trans,trans-Farnesyl diphosphate <=> Heme O + Diphosphate (R07411, EC 2.5.1.141). Catalysed by heme o synthase: DK419_00845.
- Heme O => Heme A. Heme O + H2O + 2 Acceptor <=> Heme A + 2 Reduced acceptor (R07412, EC 1.17.99.9). Catalysed by heme a synthase: DK419_12115.
- GTP => 7,8-Dihydroneopterin 3'-triphosphate. GTP + H2O <=> 7,8-Dihydroneopterin 3'-triphosphate + Formate (R00424, EC 3.5.4.16). Catalysed by GTP cyclohydrolase IA: folE (DK419_23510).
- 7,8-Dihydroneopterin 3'-triphosphate => 6-Pyruvoyltetrahydropterin. 7,8-Dihydroneopterin 3'-triphosphate <=> 6-Pyruvoyltetrahydropterin + Triphosphate (R04286, EC 4.2.3.12). Catalysed by 6-pyruvoyltetrahydropterin/6-carboxytetrahydropterin synthase: queD (DK419_28400).
- 4-Methyl-5-(2-phosphooxyethyl)thiazole + 4-Amino-5-hydroxymethyl-2-methylpyrimidine diphosphate => Thiamin monophosphate. 4-Amino-5-hydroxymethyl-2-methylpyrimidine diphosphate + 4-Methyl-5-(2-phosphooxyethyl)thiazole <=> Diphosphate + Thiamin monophosphate (R03223, EC 2.5.1.3). Catalysed by thiamine-phosphate pyrophosphorylase: DK419_10585, thiE, DK419_23170.
- Menaquinone => Menaquinol. Menaquinone + H+ + NADH <=> Menaquinol + NAD+ (R02964, EC 1.6.5.2). Catalysed by NAD(P)H dehydrogenase (quinone): DK419_13695.
- NAD+ => NADP+. ATP + NAD+ <=> ADP + NADP+ (R00104, EC 2.7.1.23). Catalysed by NAD+ kinase: DK419_25285.
- Dihydrofolate <=> Folate. Dihydrofolate + NAD+ <=> Folate + NADH + H+ (R02235, EC 1.5.1.3). Catalysed by dihydrofolate reductase: DK419_04605.
- Folate => Tetrahydrofolate. Tetrahydrofolate + 2 NAD+ <=> Folate + 2 NADH + 2 H+ (R00937, EC 1.5.1.3). Catalysed by dihydrofolate reductase: DK419_04605.
- Tetrahydrofolate <=> THF-L-glutamate. ATP + Tetrahydrofolate + L-Glutamate <=> ADP + Orthophosphate + THF-L-glutamate (R00942, EC 6.3.2.17). Catalysed by dihydrofolate synthase / folylpolyglutamate synthase: DK419_05425, DK419_27605.
- Folate => Tetrahydrofolate. Tetrahydrofolate + 2 NADP+ <=> Folate + 2 NADPH + 2 H+ (R00940, EC 1.5.1.3). Catalysed by dihydrofolate reductase: DK419_04605.
- Dihydrofolate <=> Folate. Dihydrofolate + NADP+ <=> Folate + NADPH + H+ (R02236, EC 1.5.1.3). Catalysed by dihydrofolate reductase: DK419_04605.
- UDP-glucuronate <=> UDP-D-galacturonate (R01385, EC 5.1.3.6). Catalysed by UDP-glucuronate 4-epimerase: DK419_08550.
- 4-Amino-5-hydroxymethyl-2-methylpyrimidine => 4-Amino-2-methyl-5-(phosphooxymethyl)pyrimidine. ATP + 4-Amino-5-hydroxymethyl-2-methylpyrimidine <=> ADP + 4-Amino-2-methyl-5-(phosphooxymethyl)pyrimidine (R03471, EC 2.7.1.49). Catalysed by hydroxymethylpyrimidine/phosphomethylpyrimidine kinase: thiD.
- Enzyme N6-(dihydrolipoyl)lysine <=> Enzyme N6-(lipoyl)lysine. Enzyme N6-(dihydrolipoyl)lysine + NAD+ <=> Enzyme N6-(lipoyl)lysine + NADH + H+ (R07618, EC 1.8.1.4). Catalysed by dihydrolipoyl dehydrogenase: lpdA (DK419_03865), lpdA (DK419_05115), DK419_07880, DK419_08440, lpdA (DK419_25395).
- Pyridoxal <=> Pyridoxal phosphate. ATP + Pyridoxal <=> ADP + Pyridoxal phosphate (R00174, EC 2.7.1.35). Catalysed by pyridoxine kinase: DK419_08855.
- L-Methionine => S-Adenosyl-L-methionine. Orthophosphate + Diphosphate + S-Adenosyl-L-methionine <=> ATP + L-Methionine + H2O (R00177, EC 2.5.1.6). Catalysed by S-adenosylmethionine synthetase: DK419_01025.
- Nicotinamide => Nicotinate. Nicotinamide + H2O <=> Nicotinate + Ammonia (R01268, EC 3.5.1.19). Catalysed by nicotinamidase/pyrazinamidase: DK419_26905.
- Nicotinate => Nicotinate D-ribonucleotide. Nicotinate D-ribonucleotide + Diphosphate + ADP + Orthophosphate <=> Nicotinate + 5-Phospho-alpha-D-ribose 1-diphosphate + ATP + H2O + H+ (R01724, EC 6.3.4.21). Catalysed by nicotinate phosphoribosyltransferase: DK419_03405.
- Cob(I)alamin => Cobamide coenzyme. ATP + Cob(I)alamin <=> Triphosphate + Cobamide coenzyme (R01492, EC 2.5.1.17). Catalysed by cob(I)alamin adenosyltransferase: DK419_17520; cob(I)alamin adenosyltransferase: cobO.
- Pyridoxine <=> Pyridoxine phosphate. ATP + Pyridoxine <=> ADP + Pyridoxine phosphate (R01909, EC 2.7.1.35). Catalysed by pyridoxine kinase: DK419_08855.
- 3-(4-Hydroxyphenyl)pyruvate => Homogentisate. 3-(4-Hydroxyphenyl)pyruvate + Oxygen <=> Homogentisate + CO2 (R02521, EC 1.13.11.27). Catalysed by 4-hydroxyphenylpyruvate dioxygenase: hppD (DK419_08760).
- 7,8-Dihydromethanopterin => 5,6,7,8-Tetrahydromethanopterin. 5,6,7,8-Tetrahydromethanopterin + NADP+ <=> 7,8-Dihydromethanopterin + H+ + NADPH (R03388, EC 1.5.1.47). Catalysed by dihydromethanopterin reductase: DK419_08915.
- 5,6,7,8-Tetrahydromethanopterin => Tetrahydrosarcinapterin. ATP + 5,6,7,8-Tetrahydromethanopterin + L-Glutamate <=> ADP + Orthophosphate + Tetrahydrosarcinapterin (R09594, EC 6.3.2.33). Catalysed by tetrahydromethanopterin:alpha-L-glutamate ligase: DK419_10800.
- L-Cysteine => [Enzyme]-S-sulfanylcysteine. [Enzyme]-cysteine + L-Cysteine <=> [Enzyme]-S-sulfanylcysteine + L-Alanine (R07460, EC 2.8.1.7). Catalysed by cysteine desulfurase: DK419_00610.
- Reduced FMN => Dimethylbenzimidazole. Reduced FMN + Oxygen <=> Dimethylbenzimidazole + D-Erythrose 4-phosphate + H2O (R09083, EC 1.13.11.79). Catalysed by 5,6-dimethylbenzimidazole synthase: bluB (DK419_22945).
- 7,8-Dihydrobiopterin => Tetrahydrobiopterin. Tetrahydrobiopterin + NADP+ <=> 7,8-Dihydrobiopterin + NADPH + H+ (R11765, EC 1.5.1.3). Catalysed by dihydrofolate reductase: DK419_04605.
- THF-polyglutamate <=> THF-polyglutamate. ATP + THF-polyglutamate(n) + L-Glutamate <=> ADP + Orthophosphate + THF-polyglutamate(n+1) (R04241, EC 6.3.2.17). Catalysed by dihydrofolate synthase / folylpolyglutamate synthase: DK419_05425, DK419_27605.

[Modules complete in this genome]
- Adenine ribonucleotide biosynthesis, IMP => ADP,ATP (M00049)
- Pyrimidine ribonucleotide biosynthesis, UMP => UDP/UTP,CDP/CTP (M00052)
- C1-unit interconversion, prokaryotes (M00140)
- NAD biosynthesis, aspartate => quinolinate => NAD (M00115)
- Glutathione biosynthesis, glutamate => glutathione (M00118)
- Coenzyme A biosynthesis, pantothenate => CoA (M00120)
- Cobalamin biosynthesis, cobyrinate a,c-diamide => cobalamin (M00122)
- Lipoic acid biosynthesis, plants and bacteria, octanoyl-ACP => dihydrolipoyl-E2/H (M00881)
- Molybdenum cofactor biosynthesis, GTP => molybdenum cofactor (M00880)
